Pathway: Biosynthesis of secondary metabolites - Bifidobacterium bifidum BGN4 (part 1 of 2)
KEGG pathway bbf01110
Organism: Bifidobacterium bifidum BGN4 (Prokaryotes > Bacteria > Actinomycetota > Bifidobacterium)
Projected from a reference pathway through KEGG orthologs, so not all of it need apply to this organism.
Class: Pathway map

## Valine/isoleucine biosynthesis, pyruvate => valine / 2-oxobutanoate => isoleucine (module M00019, complete in this genome)
Step 1: Pyruvate <=> (S)-2-Acetolactate. (S)-2-Acetolactate + CO2 <=> 2 Pyruvate (R00226, EC 2.2.1.6). Catalysed by acetolactate synthase I/II/III large subunit: ilvB (BBB_0326); acetolactate synthase I/III small subunit: ilvN (BBB_0327).
Step 2: (S)-2-Acetolactate <=> 3-Hydroxy-3-methyl-2-oxobutanoic acid (R05071, EC 1.1.1.86). Catalysed by ketol-acid reductoisomerase: ilvC (BBB_0141), ilvC (BBB_0143).
Step 3: 3-Hydroxy-3-methyl-2-oxobutanoic acid <=> (R)-2,3-Dihydroxy-3-methylbutanoate. (R)-2,3-Dihydroxy-3-methylbutanoate + NADP+ <=> 3-Hydroxy-3-methyl-2-oxobutanoic acid + NADPH + H+ (R04440, EC 1.1.1.86). Catalysed by ketol-acid reductoisomerase: ilvC.
* Alternative to steps 2-3: (S)-2-Acetolactate => (R)-2,3-Dihydroxy-3-methylbutanoate. (R)-2,3-Dihydroxy-3-methylbutanoate + NADP+ <=> (S)-2-Acetolactate + NADPH + H+ (R04439, EC 1.1.1.86). Catalysed by ketol-acid reductoisomerase: ilvC.
Step 4: (R)-2,3-Dihydroxy-3-methylbutanoate <=> 3-Methyl-2-oxobutanoic acid. (R)-2,3-Dihydroxy-3-methylbutanoate <=> 3-Methyl-2-oxobutanoic acid + H2O (R04441, EC 4.2.1.9). Catalysed by dihydroxy-acid dehydratase: ilvD (BBB_0606).
Step 5: 3-Methyl-2-oxobutanoic acid <=> L-Valine. L-Valine + 2-Oxoglutarate <=> 3-Methyl-2-oxobutanoic acid + L-Glutamate (R01214, EC 2.6.1.42). Catalysed by branched-chain amino acid aminotransferase: ilvE (BBB_0836).
Step 6: New starting compound: 2-Oxobutanoate <=> (S)-2-Aceto-2-hydroxybutanoate. Pyruvate + 2-Oxobutanoate <=> (S)-2-Aceto-2-hydroxybutanoate + CO2 (R08648, EC 2.2.1.6). Catalysed by acetolactate synthase I/II/III large subunit: ilvB; acetolactate synthase I/III small subunit: ilvN.
Step 7: (S)-2-Aceto-2-hydroxybutanoate <=> (R)-3-Hydroxy-3-methyl-2-oxopentanoate (R05069, EC 1.1.1.86). Catalysed by ketol-acid reductoisomerase: ilvC.
Step 8: (R)-3-Hydroxy-3-methyl-2-oxopentanoate <=> (R)-2,3-Dihydroxy-3-methylpentanoate. (R)-2,3-Dihydroxy-3-methylpentanoate + NADP+ <=> (R)-3-Hydroxy-3-methyl-2-oxopentanoate + NADPH + H+ (R05068, EC 1.1.1.86). Catalysed by ketol-acid reductoisomerase: ilvC.
Step 9: (R)-2,3-Dihydroxy-3-methylpentanoate <=> (S)-3-Methyl-2-oxopentanoic acid. (R)-2,3-Dihydroxy-3-methylpentanoate <=> (S)-3-Methyl-2-oxopentanoic acid + H2O (R05070, EC 4.2.1.9). Catalysed by dihydroxy-acid dehydratase: ilvD.
Step 10: (S)-3-Methyl-2-oxopentanoic acid <=> L-Isoleucine. L-Isoleucine + 2-Oxoglutarate <=> (S)-3-Methyl-2-oxopentanoic acid + L-Glutamate (R02199, EC 2.6.1.42). Catalysed by branched-chain amino acid aminotransferase: ilvE.

## Threonine biosynthesis, aspartate => homoserine => threonine (module M00018, complete in this genome)
Step 1: L-Aspartate <=> 4-Phospho-L-aspartate. ATP + L-Aspartate <=> ADP + 4-Phospho-L-aspartate (R00480, EC 2.7.2.4). Catalysed by aspartate kinase: ask (BBB_1750).
Step 2: 4-Phospho-L-aspartate <=> L-Aspartate 4-semialdehyde. L-Aspartate 4-semialdehyde + Orthophosphate + NADP+ <=> 4-Phospho-L-aspartate + NADPH + H+ (R02291, EC 1.2.1.11). Catalysed by aspartate-semialdehyde dehydrogenase: asd (BBB_1747).
Step 3: L-Aspartate 4-semialdehyde <=> L-Homoserine. L-Homoserine + NAD+ <=> L-Aspartate 4-semialdehyde + NADH + H+ (R01773, EC 1.1.1.3). Catalysed by homoserine dehydrogenase: hom (BBB_0223). Alternatively: L-Homoserine + NADP+ <=> L-Aspartate 4-semialdehyde + NADPH + H+ (R01775, EC 1.1.1.3). Catalysed by homoserine dehydrogenase: hom.
Step 4: L-Homoserine <=> O-Phospho-L-homoserine. ATP + L-Homoserine <=> ADP + O-Phospho-L-homoserine (R01771, EC 2.7.1.39). Catalysed by homoserine kinase: thrB (BBB_0224).
Step 5: O-Phospho-L-homoserine <=> L-Threonine. O-Phospho-L-homoserine + H2O <=> L-Threonine + Orthophosphate (R01466, EC 4.2.3.1). Catalysed by threonine synthase: thrC (BBB_1057).

## Leucine biosynthesis, 2-oxoisovalerate => 2-oxoisocaproate (module M00432, complete in this genome)
Step 1: 3-Methyl-2-oxobutanoic acid + Acetyl-CoA <=> alpha-Isopropylmalate. alpha-Isopropylmalate + CoA <=> Acetyl-CoA + 3-Methyl-2-oxobutanoic acid + H2O (R01213, EC 2.3.3.13). Catalysed by 2-isopropylmalate synthase: leuA (BBB_1742).
Step 2: alpha-Isopropylmalate <=> (2R,3S)-3-Isopropylmalate. alpha-Isopropylmalate <=> 2-Isopropylmaleate + H2O (R03968, EC 4.2.1.33). Catalysed by 3-isopropylmalate/(R)-2-methylmalate dehydratase large subunit: leuC (BBB_0192); 3-isopropylmalate/(R)-2-methylmalate dehydratase small subunit: leuD (BBB_0193). Then: (2R,3S)-3-Isopropylmalate <=> 2-Isopropylmaleate + H2O (R04001, EC 4.2.1.33). Catalysed by 3-isopropylmalate/(R)-2-methylmalate dehydratase large subunit: leuC; 3-isopropylmalate/(R)-2-methylmalate dehydratase small subunit: leuD.
Step 3: (2R,3S)-3-Isopropylmalate => 4-Methyl-2-oxopentanoate. (2R,3S)-3-Isopropylmalate + NAD+ <=> (2S)-2-Isopropyl-3-oxosuccinate + NADH + H+ (R04426, EC 1.1.1.85). Catalysed by 3-isopropylmalate dehydrogenase: leuB (BBB_0375). Then: 4-Methyl-2-oxopentanoate + CO2 <=> (2S)-2-Isopropyl-3-oxosuccinate (R01652). Non-enzymatic.

## Histidine biosynthesis, PRPP => histidine (module M00026, partly present)
Step 1: 5-Phospho-alpha-D-ribose 1-diphosphate <=> 1-(5-Phospho-D-ribosyl)-ATP. 1-(5-Phospho-D-ribosyl)-ATP + Diphosphate <=> ATP + 5-Phospho-alpha-D-ribose 1-diphosphate (R01071, EC 2.4.2.17). Catalysed by ATP phosphoribosyltransferase: hisG (BBB_0922).
Step 2: 1-(5-Phospho-D-ribosyl)-ATP <=> Phosphoribosyl-AMP. 1-(5-Phospho-D-ribosyl)-ATP + H2O <=> Phosphoribosyl-AMP + Diphosphate (R04035, EC 3.6.1.31). Catalysed by phosphoribosyl-ATP pyrophosphohydrolase: hisE (BBB_0923).
Step 3: Phosphoribosyl-AMP <=> 5-(5-Phospho-D-ribosylaminoformimino)-1-(5-phosphoribosyl)-imidazole-4-carboxamide. Phosphoribosyl-AMP + H2O <=> 5-(5-Phospho-D-ribosylaminoformimino)-1-(5-phosphoribosyl)-imidazole-4-carboxamide (R04037, EC 3.5.4.19). Catalysed by phosphoribosyl-AMP cyclohydrolase: hisI (BBB_0988).
Step 4: 5-(5-Phospho-D-ribosylaminoformimino)-1-(5-phosphoribosyl)-imidazole-4-carboxamide <=> N-(5'-Phospho-D-1'-ribulosylformimino)-5-amino-1-(5''-phospho-D-ribosyl)-4-imidazolecarboxamide (R04640, EC 5.3.1.16). Catalysed by phosphoribosyl isomerase A: BBB_0510.
Step 5: N-(5'-Phospho-D-1'-ribulosylformimino)-5-amino-1-(5''-phospho-D-ribosyl)-4-imidazolecarboxamide <=> D-erythro-1-(Imidazol-4-yl)glycerol 3-phosphate. N-(5'-Phospho-D-1'-ribulosylformimino)-5-amino-1-(5''-phospho-D-ribosyl)-4-imidazolecarboxamide + L-Glutamine <=> D-erythro-1-(Imidazol-4-yl)glycerol 3-phosphate + 1-(5'-Phosphoribosyl)-5-amino-4-imidazolecarboxamide + L-Glutamate (R04558, EC 4.3.2.10). Catalysed by imidazole glycerol-phosphate synthase subunit HisF: hisF (BBB_0989); imidazole glycerol-phosphate synthase subunit HisH: hisH (BBB_0509).
Step 6: D-erythro-1-(Imidazol-4-yl)glycerol 3-phosphate <=> 3-(Imidazol-4-yl)-2-oxopropyl phosphate. D-erythro-1-(Imidazol-4-yl)glycerol 3-phosphate <=> 3-(Imidazol-4-yl)-2-oxopropyl phosphate + H2O (R03457, EC 4.2.1.19). Catalysed by imidazoleglycerol-phosphate dehydratase: hisB (BBB_0507).
Step 7: 3-(Imidazol-4-yl)-2-oxopropyl phosphate <=> L-Histidinol phosphate. L-Histidinol phosphate + 2-Oxoglutarate <=> 3-(Imidazol-4-yl)-2-oxopropyl phosphate + L-Glutamate (R03243, EC 2.6.1.9). Catalysed by histidinol-phosphate aminotransferase: hisC (BBB_0506).
Step 8: L-Histidinol phosphate <=> L-Histidinol. Reaction R03013. No gene is listed for this step.
Step 9: L-Histidinol <=> L-Histidinal. L-Histidinol + NAD+ <=> L-Histidinal + NADH + H+ (R03012, EC 1.1.1.23). Catalysed by histidinol dehydrogenase: hisD (BBB_0505).
Step 10: L-Histidinal <=> L-Histidine. L-Histidinal + H2O + NAD+ <=> L-Histidine + NADH + H+ (R01163, EC 1.1.1.23). Catalysed by histidinol dehydrogenase: hisD.

## C5 isoprenoid biosynthesis, non-mevalonate pathway (module M00096, partly present)
Step 1: D-Glyceraldehyde 3-phosphate + Pyruvate <=> 1-Deoxy-D-xylulose 5-phosphate. Pyruvate + D-Glyceraldehyde 3-phosphate <=> 1-Deoxy-D-xylulose 5-phosphate + CO2 (R05636, EC 2.2.1.7). Catalysed by 1-deoxy-D-xylulose-5-phosphate synthase: dxs (BBB_1312).
Step 2: 1-Deoxy-D-xylulose 5-phosphate <=> 2-C-Methyl-D-erythritol 4-phosphate. 2-C-Methyl-D-erythritol 4-phosphate + NADP+ <=> 1-Deoxy-D-xylulose 5-phosphate + NADPH + H+ (R05688, EC 1.1.1.267). Catalysed by 1-deoxy-D-xylulose-5-phosphate reductoisomerase: dxr (BBB_0483).
Step 3: 2-C-Methyl-D-erythritol 4-phosphate <=> 4-(Cytidine 5'-diphospho)-2-C-methyl-D-erythritol. 2-C-Methyl-D-erythritol 4-phosphate + CTP <=> 4-(Cytidine 5'-diphospho)-2-C-methyl-D-erythritol + Diphosphate (R05633, EC 2.7.7.60). Catalysed by 2-C-methyl-D-erythritol 4-phosphate cytidylyltransferase: ispD (BBB_1594).
Step 4: 4-(Cytidine 5'-diphospho)-2-C-methyl-D-erythritol <=> 2-Phospho-4-(cytidine 5'-diphospho)-2-C-methyl-D-erythritol. 4-(Cytidine 5'-diphospho)-2-C-methyl-D-erythritol + ATP <=> 2-Phospho-4-(cytidine 5'-diphospho)-2-C-methyl-D-erythritol + ADP (R05634, EC 2.7.1.148). Catalysed by 4-diphosphocytidyl-2-C-methyl-D-erythritol kinase: ispE (BBB_1828).
Step 5: 2-Phospho-4-(cytidine 5'-diphospho)-2-C-methyl-D-erythritol <=> 2-C-Methyl-D-erythritol 2,4-cyclodiphosphate. 2-Phospho-4-(cytidine 5'-diphospho)-2-C-methyl-D-erythritol <=> 2-C-Methyl-D-erythritol 2,4-cyclodiphosphate + CMP (R05637, EC 4.6.1.12). Catalysed by 2-C-methyl-D-erythritol 2,4-cyclodiphosphate synthase: ispF (BBB_0733).
Step 6: 2-C-Methyl-D-erythritol 2,4-cyclodiphosphate <=> 1-Hydroxy-2-methyl-2-butenyl 4-diphosphate. 2-C-Methyl-D-erythritol 2,4-cyclodiphosphate + 2 Reduced ferredoxin <=> 1-Hydroxy-2-methyl-2-butenyl 4-diphosphate + H2O + 2 Oxidized ferredoxin (R08689, EC 1.17.7.1). Catalysed by (E)-4-hydroxy-3-methylbut-2-enyl-diphosphate synthase: ispG (BBB_0484). Alternatively: 1-Hydroxy-2-methyl-2-butenyl 4-diphosphate + H2O + Oxidized flavodoxin <=> 2-C-Methyl-D-erythritol 2,4-cyclodiphosphate + Reduced flavodoxin (R10859, EC 1.17.7.3). Catalysed by (E)-4-hydroxy-3-methylbut-2-enyl-diphosphate synthase: ispG.
Step 7: 1-Hydroxy-2-methyl-2-butenyl 4-diphosphate <=> Isopentenyl diphosphate. 1-Hydroxy-2-methyl-2-butenyl 4-diphosphate + 2 Reduced ferredoxin + 2 H+ <=> Isopentenyl diphosphate + 2 Oxidized ferredoxin + H2O (R05884, EC 1.17.7.4). Catalysed by 4-hydroxy-3-methylbut-2-en-1-yl diphosphate reductase: ispH (BBB_0567).
Step 8: Isopentenyl diphosphate <=> Dimethylallyl diphosphate. Reaction R01123. No gene is listed for this step.

## Lysine biosynthesis, DAP aminotransferase pathway, aspartate => lysine (module M00527, partly present)
Step 1: L-Aspartate <=> 4-Phospho-L-aspartate. Reaction R00480 (ask), as in step 1 of module M00018.
Step 2: 4-Phospho-L-aspartate <=> L-Aspartate 4-semialdehyde. Reaction R02291 (asd), as in step 2 of module M00018.
Step 3: L-Aspartate 4-semialdehyde <=> (2S,4S)-4-Hydroxy-2,3,4,5-tetrahydrodipicolinate. L-Aspartate 4-semialdehyde + Pyruvate <=> (2S,4S)-4-Hydroxy-2,3,4,5-tetrahydrodipicolinate + H2O (R10147, EC 4.3.3.7). Catalysed by 4-hydroxy-tetrahydrodipicolinate synthase: dapA (BBB_0413).
Step 4: (2S,4S)-4-Hydroxy-2,3,4,5-tetrahydrodipicolinate <=> 2,3,4,5-Tetrahydrodipicolinate. 2,3,4,5-Tetrahydrodipicolinate + NAD+ + H2O <=> (2S,4S)-4-Hydroxy-2,3,4,5-tetrahydrodipicolinate + NADH + H+ (R04198, EC 1.17.1.8). Catalysed by 4-hydroxy-tetrahydrodipicolinate reductase: dapB (BBB_0412). Alternatively: 2,3,4,5-Tetrahydrodipicolinate + NADP+ + H2O <=> (2S,4S)-4-Hydroxy-2,3,4,5-tetrahydrodipicolinate + NADPH + H+ (R04199, EC 1.17.1.8). Catalysed by 4-hydroxy-tetrahydrodipicolinate reductase: dapB.
Step 5: 2,3,4,5-Tetrahydrodipicolinate <=> LL-2,6-Diaminoheptanedioate. Reaction R07613. No gene is listed for this step.
Step 6: LL-2,6-Diaminoheptanedioate <=> meso-2,6-Diaminoheptanedioate (R02735, EC 5.1.1.7). Catalysed by diaminopimelate epimerase: dapF (BBB_0443).
Step 7: meso-2,6-Diaminoheptanedioate <=> L-Lysine. meso-2,6-Diaminoheptanedioate <=> L-Lysine + CO2 (R00451, EC 4.1.1.20). Catalysed by diaminopimelate decarboxylase: lysA (BBB_0220).

## Shikimate pathway, phosphoenolpyruvate + erythrose-4P => chorismate (module M00022, partly present)
Step 1: Phosphoenolpyruvate + D-Erythrose 4-phosphate <=> 2-Dehydro-3-deoxy-D-arabino-heptonate 7-phosphate. Phosphoenolpyruvate + D-Erythrose 4-phosphate + H2O <=> 2-Dehydro-3-deoxy-D-arabino-heptonate 7-phosphate + Orthophosphate (R01826, EC 2.5.1.54). Catalysed by 3-deoxy-7-phosphoheptulonate synthase: BBB_1586, BBB_1589.
Step 2: 2-Dehydro-3-deoxy-D-arabino-heptonate 7-phosphate <=> 3-Dehydroquinate. 2-Dehydro-3-deoxy-D-arabino-heptonate 7-phosphate <=> 3-Dehydroquinate + Orthophosphate (R03083, EC 4.2.3.4). Catalysed by shikimate kinase / 3-dehydroquinate synthase: aroB (BBB_0810).
Step 3: 3-Dehydroquinate <=> 3-Dehydroshikimate. 3-Dehydroquinate <=> 3-Dehydroshikimate + H2O (R03084, EC 4.2.1.10). Catalysed by 3-dehydroquinate dehydratase II: aroQ (BBB_0811).
Step 4: 3-Dehydroshikimate <=> Shikimate. Reaction R02413. No gene is listed for this step.
Step 5: Shikimate <=> Shikimate 3-phosphate. ATP + Shikimate <=> ADP + Shikimate 3-phosphate (R02412, EC 2.7.1.71). Catalysed by shikimate kinase / 3-dehydroquinate synthase: aroB.
Step 6: Shikimate 3-phosphate <=> 5-O-(1-Carboxyvinyl)-3-phosphoshikimate. Phosphoenolpyruvate + Shikimate 3-phosphate <=> Orthophosphate + 5-O-(1-Carboxyvinyl)-3-phosphoshikimate (R03460, EC 2.5.1.19). Catalysed by 3-phosphoshikimate 1-carboxyvinyltransferase: aroA (BBB_0752).
Step 7: 5-O-(1-Carboxyvinyl)-3-phosphoshikimate <=> Chorismate. 5-O-(1-Carboxyvinyl)-3-phosphoshikimate <=> Chorismate + Orthophosphate (R01714, EC 4.2.3.5). Catalysed by chorismate synthase: aroC (BBB_0809).

## Ornithine-ammonia cycle (module M00978, partly present)
Step 1: Ammonia <=> L-Glutamine. ATP + L-Glutamate + Ammonia <=> ADP + Orthophosphate + L-Glutamine (R00253, EC 6.3.1.2). Catalysed by glutamine synthetase: glnA (BBB_0512), glnA (BBB_0680).
Step 2: L-Glutamine <=> Carbamoyl phosphate. 2 ATP + L-Glutamine + HCO3- + H2O <=> 2 ADP + Orthophosphate + L-Glutamate + Carbamoyl phosphate (R00575, EC 6.3.5.5). Catalysed by carbamoyl-phosphate synthase large subunit: carB (BBB_1268); carbamoyl-phosphate synthase small subunit: carA (BBB_1269).
Step 3: Carbamoyl phosphate <=> L-Citrulline. Carbamoyl phosphate + L-Ornithine <=> Orthophosphate + L-Citrulline (R01398, EC 2.1.3.3). Catalysed by ornithine carbamoyltransferase: argF (BBB_1085).
Step 4: L-Citrulline <=> N-(L-Arginino)succinate. ATP + L-Citrulline + L-Aspartate <=> AMP + Diphosphate + N-(L-Arginino)succinate (R01954, EC 6.3.4.5). Catalysed by argininosuccinate synthase: argG (BBB_1083).
Step 5: N-(L-Arginino)succinate <=> L-Arginine. N-(L-Arginino)succinate <=> Fumarate + L-Arginine (R01086, EC 4.3.2.1). Catalysed by argininosuccinate lyase: argH (BBB_1075).
Step 6: L-Arginine <=> CO2 + Ammonia. Reaction R13308. No gene is listed for this step.

## Phenylalanine biosynthesis, chorismate => phenylpyruvate => phenylalanine (module M00024, partly present)
Step 1: Chorismate <=> Prephenate (R01715, EC 5.4.99.5). Catalysed by chorismate mutase: BBB_1665; chorismate mutase / prephenate dehydratase: pheA (BBB_0589).
Step 2: Prephenate <=> Phenylpyruvate. Prephenate <=> Phenylpyruvate + H2O + CO2 (R01373, EC 4.2.1.51). Catalysed by chorismate mutase / prephenate dehydratase: pheA.
Step 3: Phenylpyruvate <=> L-Phenylalanine. L-Phenylalanine + 2-Oxoglutarate <=> Phenylpyruvate + L-Glutamate (R00694, EC 2.6.1.1, 2.6.1.9). Catalysed by aspartate aminotransferase: aspC (BBB_0239); histidinol-phosphate aminotransferase: hisC; aspartate aminotransferase: patA (BBB_0274).

## C10-C20 isoprenoid biosynthesis, bacteria (module M00364, partly present)
Step 1: Dimethylallyl diphosphate + Isopentenyl diphosphate <=> Geranyl diphosphate. Dimethylallyl diphosphate + Isopentenyl diphosphate <=> Diphosphate + Geranyl diphosphate (R01658, EC 2.5.1.1). Catalysed by geranylgeranyl diphosphate synthase, type I: idsA (BBB_1241).
Step 2: Geranyl diphosphate + Isopentenyl diphosphate <=> trans,trans-Farnesyl diphosphate. Geranyl diphosphate + Isopentenyl diphosphate <=> Diphosphate + trans,trans-Farnesyl diphosphate (R02003, EC 2.5.1.10). Catalysed by geranylgeranyl diphosphate synthase, type I: idsA.
Step 3: trans,trans-Farnesyl diphosphate + Isopentenyl diphosphate <=> Geranylgeranyl diphosphate. trans,trans-Farnesyl diphosphate + Isopentenyl diphosphate <=> Diphosphate + Geranylgeranyl diphosphate (R02061, EC 2.5.1.29). Catalysed by geranylgeranyl diphosphate synthase, type I: idsA.

## Trehalose biosynthesis, D-glucose-1P => trehalose (module M00565, partly present)
Step 1: D-Glucose 1-phosphate <=> ADP-glucose. ATP + D-Glucose 1-phosphate <=> Diphosphate + ADP-glucose (R00948, EC 2.7.7.27). Catalysed by glucose-1-phosphate adenylyltransferase: glgC (BBB_0822).
Step 2: ADP-glucose <=> Amylose. Reaction R02421. No gene is listed for this step.
Step 3: Amylose <=> Starch (R02110, EC 2.4.1.18). Catalysed by 1,4-alpha-glucan branching enzyme: glgB (BBB_0731).
Step 4: Starch <=> Maltodextrin. Starch + n H2O <=> (n+1) Maltodextrin (R11261, EC 3.2.1.68). Catalysed by isoamylase: glgX (BBB_0748), glgX (BBB_1546).
Step 5: Maltodextrin <=> 1-alpha-D-[(1->4)-alpha-D-Glucosyl](n-1)-alpha-D-glucopyranoside. Reaction R01824. No gene is listed for this step.
Step 6: 1-alpha-D-[(1->4)-alpha-D-Glucosyl](n-1)-alpha-D-glucopyranoside <=> alpha,alpha-Trehalose. Reaction R11256. No gene is listed for this step.

## Further reactions
* L-Glutamate <=> L-Glutamyl-tRNA(Glu). tRNA(Glu) + L-Glutamate + ATP <=> L-Glutamyl-tRNA(Glu) + Diphosphate + AMP (R05578, EC 6.1.1.17). Catalysed by glutamyl-tRNA synthetase: gltX (BBB_0188).
* 2-Phosphoglycolate <=> Glycolate. 2-Phosphoglycolate + H2O <=> Glycolate + Orthophosphate (R01334, EC 3.1.3.18). Catalysed by phosphoglycolate phosphatase: BBB_0909.
* Glycine <=> Ammonia. Glycine + Tetrahydrofolate + NAD+ <=> 5,10-Methylenetetrahydrofolate + Ammonia + CO2 + NADH + H+ (R01221, EC 1.4.1.27). Catalysed by dihydrolipoyl dehydrogenase: lpdA (BBB_0682); glycine cleavage system H protein: gcvH (BBB_0372).
* Riboflavin <=> FMN. ATP + Riboflavin <=> ADP + FMN (R00549, EC 2.7.1.26). Catalysed by riboflavin kinase / FMN adenylyltransferase: ribF (BBB_1502).
* FMN <=> FAD. ATP + FMN <=> Diphosphate + FAD (R00161, EC 2.7.7.2). Catalysed by riboflavin kinase / FMN adenylyltransferase: ribF.
* 1,4-Dihydroxy-2-naphthoate + all-trans-Polyprenyl diphosphate <=> Demethylmenaquinol. all-trans-Polyprenyl diphosphate + 1,4-Dihydroxy-2-naphthoate <=> Demethylmenaquinol + Diphosphate + CO2 (R10757, EC 2.5.1.74). Catalysed by 1,4-dihydroxy-2-naphthoate polyprenyltransferase: menA (BBB_1472).
* Indoleglycerol phosphate <=> Indole. Indoleglycerol phosphate <=> Indole + D-Glyceraldehyde 3-phosphate (R02340, EC 4.2.1.20). Catalysed by tryptophan synthase alpha chain: trpA (BBB_0926); tryptophan synthase beta chain: trpB (BBB_0927).
* L-Methionine <=> S-Adenosyl-L-methionine. Orthophosphate + Diphosphate + S-Adenosyl-L-methionine <=> ATP + L-Methionine + H2O (R00177, EC 2.5.1.6). Catalysed by S-adenosylmethionine synthetase: metK (BBB_0608).
* Acetyl-CoA + Oxaloacetate <=> Citrate. Citrate + CoA <=> Acetyl-CoA + H2O + Oxaloacetate (R00351, EC 2.3.3.1). Catalysed by citrate synthase: gltA (BBB_1359).
* Citrate <=> cis-Aconitate. Citrate <=> cis-Aconitate + H2O (R01325, EC 4.2.1.3). Catalysed by aconitate hydratase: acnA (BBB_0604).
* cis-Aconitate <=> Isocitrate. Isocitrate <=> cis-Aconitate + H2O (R01900, EC 4.2.1.3). Catalysed by aconitate hydratase: acnA.
* Chorismate <=> Anthranilate. Chorismate + Ammonia <=> Anthranilate + Pyruvate + H2O (R00985, EC 4.1.3.27). Catalysed by anthranilate synthase component I: trpE (BBB_0987).
* Chorismate <=> Anthranilate. Chorismate + L-Glutamine <=> Anthranilate + Pyruvate + L-Glutamate (R00986, EC 4.1.3.27). Catalysed by anthranilate synthase component I: trpE.
* Anthranilate <=> N-(5-Phospho-D-ribosyl)anthranilate. N-(5-Phospho-D-ribosyl)anthranilate + Diphosphate <=> Anthranilate + 5-Phospho-alpha-D-ribose 1-diphosphate (R01073, EC 2.4.2.18). Catalysed by anthranilate phosphoribosyltransferase: trpD (BBB_1245).
* N-(5-Phospho-D-ribosyl)anthranilate <=> 1-(2-Carboxyphenylamino)-1-deoxy-D-ribulose 5-phosphate (R03509, EC 5.3.1.24). Catalysed by phosphoribosyl isomerase A: BBB_0510.
* Indoleglycerol phosphate <=> L-Tryptophan. L-Serine + Indoleglycerol phosphate <=> L-Tryptophan + D-Glyceraldehyde 3-phosphate + H2O (R02722, EC 4.2.1.20). Catalysed by tryptophan synthase alpha chain: trpA; tryptophan synthase beta chain: trpB.
* dTDP-glucose <=> dTDP-4-oxo-6-deoxy-D-glucose. dTDP-glucose <=> dTDP-4-oxo-6-deoxy-D-glucose + H2O (R06513, EC 4.2.1.46). Catalysed by dTDP-glucose 4,6-dehydratase: rfbB (BBB_0048), rfbB (BBB_0067).
* L-Arogenate <=> L-Phenylalanine. L-Arogenate <=> L-Phenylalanine + H2O + CO2 (R00691, EC 4.2.1.51). Catalysed by chorismate mutase / prephenate dehydratase: pheA.
* L-Glutamate + L-Cysteine => gamma-L-Glutamyl-L-cysteine. ATP + L-Glutamate + L-Cysteine <=> ADP + Orthophosphate + gamma-L-Glutamyl-L-cysteine (R00894, EC 6.3.2.2). Catalysed by glutamate---cysteine ligase: gsh (BBB_0435).
* trans,trans-Farnesyl diphosphate <=> di-trans,poly-cis-Undecaprenyl diphosphate. trans,trans-Farnesyl diphosphate + 8 Isopentenyl diphosphate <=> di-trans,poly-cis-Undecaprenyl diphosphate + 8 Diphosphate (R06447, EC 2.5.1.31). Catalysed by undecaprenyl diphosphate synthase: uppS (BBB_0487).
* Acetyl-CoA <=> Malonyl-CoA. ATP + Acetyl-CoA + HCO3- <=> ADP + Orthophosphate + Malonyl-CoA (R00742, EC 6.4.1.2). Catalysed by acetyl-CoA/propionyl-CoA/long-chain acyl-CoA carboxylase, biotin carboxylase, biotin carboxyl carrier protein: bccA (BBB_1616).
* Acetaldehyde <=> Acetate. Acetaldehyde + NAD+ + H2O <=> Acetate + NADH + H+ (R00710, EC 1.2.1.3). Catalysed by aldehyde dehydrogenase (NAD+): aldH (BBB_1346).
* Malonyl-CoA <=> Dodecanoyl-[acyl-carrier protein]. Malonyl-CoA + Acetyl-CoA <=> Dodecanoyl-[acyl-carrier protein] (R11671). Catalysed by 3-oxoacyl-[acyl-carrier protein] reductase: BBB_0213.
* L-Aspartate <=> Oxaloacetate. L-Aspartate + 2-Oxoglutarate <=> Oxaloacetate + L-Glutamate (R00355, EC 2.6.1.1). Catalysed by aspartate aminotransferase: aspC; aspartate aminotransferase: patA.
* Pyruvate <=> Phosphoenolpyruvate. ATP + Pyruvate <=> ADP + Phosphoenolpyruvate (R00200, EC 2.7.1.40). Catalysed by pyruvate kinase: pyk (BBB_0742).
* Pyruvate <=> Acetyl-CoA. Pyruvate + CoA + NAD+ <=> Acetyl-CoA + CO2 + NADH + H+ (R00209, EC 1.2.1.104). Catalysed by dihydrolipoyl dehydrogenase: lpdA.
* L-Tyrosine <=> 3-(4-Hydroxyphenyl)pyruvate. L-Tyrosine + 2-Oxoglutarate <=> 3-(4-Hydroxyphenyl)pyruvate + L-Glutamate (R00734, EC 2.6.1.1, 2.6.1.9). Catalysed by aspartate aminotransferase: aspC; histidinol-phosphate aminotransferase: hisC; aspartate aminotransferase: patA.
* Dimethylallyl diphosphate <=> tRNA containing 6-isopentenyladenosine. Dimethylallyl diphosphate + tRNA adenine <=> Diphosphate + tRNA containing 6-isopentenyladenosine (R01122, EC 2.5.1.75). Catalysed by tRNA dimethylallyltransferase: miaA (BBB_1257).
* Dimethylallyl diphosphate <=> 1-Hydroxy-2-methyl-2-butenyl 4-diphosphate. Dimethylallyl diphosphate + 2 Oxidized ferredoxin + H2O <=> 1-Hydroxy-2-methyl-2-butenyl 4-diphosphate + 2 Reduced ferredoxin + 2 H+ (R08210, EC 1.17.7.4). Catalysed by 4-hydroxy-3-methylbut-2-en-1-yl diphosphate reductase: ispH.
* Menaquinone <=> Menaquinol. Menaquinone + H+ + NADH <=> Menaquinol + NAD+ (R02964, EC 1.6.5.2). Catalysed by NAD(P)H dehydrogenase (quinone): nqo (BBB_1041).
